model_r1 (LabFisUFV/lista-GEM): Glycerophospholipid metabolism
Organism: an organism or community that the file does not name
44 reactions and 28 genes.

1. CDP-diacylglycerol synthase (y000258), EC 2.7.7.41
   CTP + H+ + phosphatidate <=> diphosphate + CDP-diacylglycerol  (mitochondrial membrane)
   Genes: ODQ69332.1 or ODQ69519.1
   Note: Included by getModelFromHomology

2. cardiolipin synthase (y000251), EC 2.7.8.-
   CDP-diacylglycerol + phosphatidylglycerol => H+ + CMP + cardiolipin  (mitochondrial membrane)
   Genes: ODQ76516.1
   Note: Included by getModelFromHomology

3. CL phospholipase (y102584), EC 3.5.1.-
   H2O + cardiolipin => H+ + monolysocardiolipin + fatty acid  (mitochondrial membrane)
   Genes: ODQ75896.1
   Note: Included by getModelFromHomology

4. MLCL:PC acyltransferase (y102620), EC 2.3.1.23
   phosphatidylcholine + monolysocardiolipin <=> cardiolipin + 1-acylglycerophosphocholine  (mitochondrial membrane)
   Genes: ODQ74814.1
   Note: Included by getModelFromHomology

5. phosphatidylglycerolphosphate synthase (y000860), EC 2.7.8.5
   glycerol 3-phosphate + CDP-diacylglycerol => H+ + CMP + 3-(3-sn-phosphatidyl)-sn-glycerol 1-phosphate  (mitochondrial membrane)
   Genes: ODQ69243.1
   Note: Included by getModelFromHomology

6. PGP phosphatase (y102542), EC 3.1.3.27
   H2O + 3-(3-sn-phosphatidyl)-sn-glycerol 1-phosphate => phosphate + phosphatidylglycerol  (mitochondrial membrane)
   Genes: ODQ75570.1
   Note: Included by getModelFromHomology

7. PG phospholipase C (y103098), EC 3.1.4.-
   H2O + phosphatidylglycerol => H+ + glycerol 3-phosphate + diglyceride  (mitochondrial membrane)
   Genes: ODQ76184.1
   Note: Included by getModelFromHomology

8. choline kinase (y000273), EC 2.7.1.32
   ATP + choline => ADP + choline phosphate + H+  (cytoplasm)
   Genes: ODQ73061.1
   Note: Included by getModelFromHomology

9. choline phosphate cytididyltransferase (y000274), EC 2.7.7.15
   choline phosphate + CTP + H+ => CDP-choline + diphosphate  (cytoplasm)
   Genes: ODQ70423.1
   Note: Included by getModelFromHomology

10. choline/ethanolaminephosphotransferase (y000275), EC 2.7.8.1
   CDP-ethanolamine + diglyceride => H+ + CMP + phosphatidylethanolamine  (endoplasmic reticulum membrane)
   Genes: ODQ70889.1
   Note: Included by getModelFromHomology

11. phosphatidylethanolamine methyltransferase (y000859), EC 2.1.1.17
   S-adenosyl-L-methionine + phosphatidylethanolamine => H+ + S-adenosyl-L-homocysteine + phosphatidyl-N-methylethanolamine  (endoplasmic reticulum membrane)
   Genes: ODQ75188.1 or ODQ75189.1
   Note: Included by getModelFromHomology

12. phospholipid methyltransferase (y000901), EC 2.1.1.71
   S-adenosyl-L-methionine + phosphatidyl-N-methylethanolamine => H+ + S-adenosyl-L-homocysteine + phosphatidyl-N,N-dimethylethanolamine  (endoplasmic reticulum membrane)
   Genes: ODQ75189.1
   Note: Included by getModelFromHomology

13. phospholipid methyltransferase (y000900), EC 2.1.1.71
   S-adenosyl-L-methionine + phosphatidyl-N,N-dimethylethanolamine => H+ + S-adenosyl-L-homocysteine + phosphatidylcholine  (endoplasmic reticulum membrane)
   Genes: ODQ75189.1
   Note: Included by getModelFromHomology

14. PC phospholipase B (y103022), EC 3.1.1.5
   H2O + phosphatidylcholine => H+ + 1-acylglycerophosphocholine + fatty acid  (endoplasmic reticulum membrane)
   Genes: ODQ72933.1
   Note: Included by getModelFromHomology

15. LPC phospholipase B (y103030), EC 3.1.1.5
   H2O + 1-acylglycerophosphocholine => H+ + sn-glycero-3-phosphocholine + fatty acid  (endoplasmic reticulum membrane)
   Genes: ODQ72933.1
   Note: Included by getModelFromHomology

16. cholinephosphotransferase (y000277), EC 2.7.8.2
   CDP-choline + diglyceride => H+ + CMP + phosphatidylcholine  (endoplasmic reticulum membrane)
   Genes: ODQ70889.1
   Note: Included by getModelFromHomology

17. ethanolamine kinase (y000368), EC 2.7.1.32, 2.7.1.82
   ATP + ethanolamine => ADP + H+ + O-phosphoethanolamine  (cytoplasm)
   Genes: ODQ73061.1
   Note: Included by getModelFromHomology

18. phosphoethanolamine cytidyltransferase (y000885), EC 2.7.7.14
   CTP + H+ + O-phosphoethanolamine => CDP-ethanolamine + diphosphate  (cytoplasm)
   Genes: ODQ72816.1
   Note: Included by getModelFromHomology

19. glycerol-3-phosphate dehydrogenase (NAD) (y000491), EC 1.1.1.8
   dihydroxyacetone phosphate + H+ + NADH => glycerol 3-phosphate + NAD  (cytoplasm)
   Genes: ODQ74980.1
   Note: Included by getModelFromHomology

20. glycerol-3-phosphate/dihydroxyacetone phosphate acyltransferase (y000493), EC 2.3.1.42
   dihydroxyacetone phosphate + acyl-CoA => CoA + acylglycerone phosphate  (endoplasmic reticulum membrane)
   Genes: ODQ74991.1
   Note: Included by getModelFromHomology

21. glycerol-3-phosphate/dihydroxyacetone phosphate acyltransferase (y000494), EC 2.3.1.42
   dihydroxyacetone phosphate + acyl-CoA => CoA + acylglycerone phosphate  (lipid particle)
   Genes: ODQ74991.1
   Note: Included by getModelFromHomology

22. glycerol-3-phosphate/dihydroxyacetone phosphate acyltransferase (y000495), EC 2.3.1.15
   glycerol 3-phosphate + acyl-CoA => CoA + 1-acyl-sn-glycerol 3-phosphate  (endoplasmic reticulum membrane)
   Genes: ODQ74991.1
   Note: Included by getModelFromHomology

23. phosphatidylserine decarboxylase (y000877), EC 4.1.1.65
   H+ + phosphatidyl-L-serine => CO2 + phosphatidylethanolamine  (mitochondrial membrane)
   Genes: ODQ74415.1
   Note: Included by getModelFromHomology

24. phosphatidylserine decarboxylase (y000878), EC 4.1.1.65
   H+ + phosphatidyl-L-serine => CO2 + phosphatidylethanolamine  (Golgi membrane)
   Genes: ODQ73906.1
   Note: Included by getModelFromHomology

25. phosphatidylserine decarboxylase (y000879), EC 4.1.1.65
   H+ + phosphatidyl-L-serine => CO2 + phosphatidylethanolamine  (vacuolar membrane)
   Genes: ODQ73906.1
   Note: Included by getModelFromHomology

26. phospholipase D (y000899)
   H2O + phosphatidylcholine => choline + H+ + phosphatidate  (cell envelope)
   Genes: ODQ74770.1
   Note: Included by getModelFromHomology

27. DAG kinase (y102512), EC 2.7.1.174
   CTP + diglyceride => H+ + CDP + phosphatidate  (endoplasmic reticulum membrane)
   Genes: ODQ74588.1
   Note: Included by getModelFromHomology

28. CDP-diacylglycerol synthase (y000257), EC 2.7.7.41
   H+ + CTP + phosphatidate <=> diphosphate + CDP-diacylglycerol  (endoplasmic reticulum membrane)
   Genes: ODQ69332.1 or ODQ69519.1
   Note: Included by getModelFromHomology

29. phosphatidylinositol synthase (y000875), EC 2.7.8.11
   myo-inositol + CDP-diacylglycerol => H+ + CMP + 1-phosphatidyl-1D-myo-inositol  (endoplasmic reticulum membrane)
   Genes: ODQ70685.1
   Note: Included by getModelFromHomology

30. PS synthase (y000880), EC 2.7.8.8
   L-serine + CDP-diacylglycerol => H+ + CMP + phosphatidyl-L-serine  (endoplasmic reticulum membrane)
   Genes: ODQ70117.1
   Note: Included by getModelFromHomology

31. PC phospholipase B (y103034), EC 3.1.1.5
   H2O + phosphatidylcholine => H+ + 1-acylglycerophosphocholine + fatty acid  (cell envelope)
   Genes: ODQ70883.1 or ODQ74378.1 or ODQ70883.1 or ODQ74378.1 or ODQ70883.1 or ODQ74378.1 or ODQ74378.1
   Note: Included by getModelFromHomology

32. LPC phospholipase B (y103042), EC 3.1.1.5
   H2O + 1-acylglycerophosphocholine => H+ + sn-glycero-3-phosphocholine + fatty acid  (cell envelope)
   Genes: ODQ70883.1 or ODQ74378.1 or ODQ70883.1 or ODQ74378.1 or ODQ70883.1 or ODQ74378.1 or ODQ74378.1
   Note: Included by getModelFromHomology

33. PE phospholipase B (y103046), EC 3.1.1.5
   H2O + phosphatidylethanolamine => H+ + fatty acid + 1-acylglycerophosphoethanolamine  (cell envelope)
   Genes: ODQ70883.1 or ODQ74378.1 or ODQ70883.1 or ODQ74378.1 or ODQ70883.1 or ODQ74378.1 or ODQ74378.1
   Note: Included by getModelFromHomology

34. LPE phospholipase B (y103054), EC 3.1.1.5
   H2O + 1-acylglycerophosphoethanolamine => H+ + sn-glycero-3-phosphoethanolamine + fatty acid  (cell envelope)
   Genes: ODQ70883.1 or ODQ74378.1 or ODQ70883.1 or ODQ74378.1 or ODQ70883.1 or ODQ74378.1 or ODQ74378.1
   Note: Included by getModelFromHomology

35. PS phospholipase B (y103058), EC 3.1.1.5
   H2O + phosphatidyl-L-serine => H+ + fatty acid + 1-acylglycerophosphoserine  (cell envelope)
   Genes: ODQ70883.1 or ODQ74378.1 or ODQ70883.1 or ODQ74378.1 or ODQ70883.1 or ODQ74378.1 or ODQ74378.1
   Note: Included by getModelFromHomology

36. LPS phospholipase B (y103066), EC 3.1.1.5
   H2O + 1-acylglycerophosphoserine => H+ + sn-glycero-3-phosphoserine + fatty acid  (cell envelope)
   Genes: ODQ70883.1 or ODQ74378.1 or ODQ70883.1 or ODQ74378.1 or ODQ70883.1 or ODQ74378.1 or ODQ74378.1
   Note: Included by getModelFromHomology

37. PI phospholipase B (y103070), EC 3.1.1.5
   H2O + 1-phosphatidyl-1D-myo-inositol => H+ + fatty acid + 1-acylglycerophosphoinositol  (cell envelope)
   Genes: ODQ70883.1 or ODQ74378.1 or ODQ70883.1 or ODQ74378.1 or ODQ70883.1 or ODQ74378.1 or ODQ74378.1
   Note: Included by getModelFromHomology

38. LPI phospholipase B (y103078), EC 3.1.1.5
   H2O + 1-acylglycerophosphoinositol => H+ + 1-(sn-glycero-3-phospho)-1D-myo-inositol + fatty acid  (cell envelope)
   Genes: ODQ70883.1 or ODQ74378.1 or ODQ70883.1 or ODQ74378.1 or ODQ70883.1 or ODQ74378.1 or ODQ74378.1
   Note: Included by getModelFromHomology

39. DGPP phosphatase (y103224), EC 3.1.3.4, 3.1.3.81
   H2O + 1,2-diacylglycerol 3-diphosphate => phosphate + H+ + phosphatidate  (vacuolar membrane)
   Genes: ODQ75747.1
   Note: Included by getModelFromHomology

40. lysoPA phosphatase, vacuolar membrane (y103244), EC 3.1.3.4, 3.1.3.81
   H2O + 1-acyl-sn-glycerol 3-phosphate => phosphate + 1-monoglyceride  (vacuolar membrane)
   Genes: ODQ75747.1
   Note: Included by getModelFromHomology

41. PC phospholipase A2, lipid particle (y103316), EC 3.1.1.3
   H2O + phosphatidylcholine => H+ + fatty acid + 1-acylglycerophosphocholine  (lipid particle)
   Genes: ODQ74410.1
   Note: Included by getModelFromHomology

42. PE phospholipase A2, lipid particle (y103324), EC 3.1.1.3
   H2O + phosphatidylethanolamine => H+ + fatty acid + 1-acylglycerophosphoethanolamine  (lipid particle)
   Genes: ODQ74410.1
   Note: Included by getModelFromHomology

43. glycerol-3-phosphate dehydrogenase (fad) (y000490), EC 1.1.5.3
   FAD + glycerol 3-phosphate => dihydroxyacetone phosphate + FADH2  (mitochondrion)
   Genes: ODQ72552.1
   Note: Included by getModelFromHomology

44. glycerol-3-phosphate dehydrogenase (NAD) (y000492), EC 1.1.1.8
   dihydroxyacetone phosphate + H+ + NADH => glycerol 3-phosphate + NAD  (mitochondrion)
   Genes: ODQ74980.1
   Note: Included by getModelFromHomology